1263006.0 (lanl/friendlyNets): Pentose and glucuronate interconversions
Organism: Firmicutes bacterium CAG:170
11 reactions and 11 genes.
The model file names no subsystems; reactions are grouped by the subsystem or pathway that their identifiers have in BiGG, VMH, KEGG or MetaCyc, so a group may be only a fragment of its pathway.

- D-Lyxulose + ATP → D-Xylulose5-phosphate + ADP + H+ in the cytosol. ATP:D-xylulose 5-phosphotransferase (EC 2.7.1.17), encoded by CDB86536.1 or CDB88303.1.
- L-ribulose-5-phosphate ⇌ D-Xylulose5-phosphate in the cytosol. L-ribulose-5-phosphate 4-epimerase (EC 5.1.3.4), encoded by CDB87785.1 or CDB87784.1.
- D-Ribulose + ATP → D-Ribulose5-phosphate + ADP + H+ in the cytosol. ATP:D-ribulose 5-phosphotransferase (EC 2.7.1.16, 2.7.1.47), encoded by CDB87781.1.
- L-Arabinose ⇌ L-Ribulose in the cytosol. L-Arabinose aldose-ketose-isomerase (EC 5.3.1.4), encoded by CDB87782.1 or CDB87783.1.
- ATP + L-Ribulose → ADP + H+ + L-ribulose-5-phosphate in the cytosol. ATP:L-ribulose 5-phosphotransferase (EC 2.7.1.16), encoded by CDB87781.1.
- D-Galacturonate ⇌ D-Tagaturonate in the cytosol. D-Galacturonate aldose-ketose-isomerase (EC 5.3.1.12), encoded by CDB87671.1.
- galacturonate ⇌ D-Tagaturonate in the cytosol. D-Galacturonate aldose-ketose-isomerase (EC 5.3.1.12), encoded by CDB87671.1.
- L-Lyxulose + ATP → L-Xylulose 1-phosphate + ADP + H+ in the cytosol. ATP:L-xylulose 1-phosphotransferase (EC 2.7.1.5), encoded by CDB86605.1.
- D-Mannonate + NAD ⇌ D-Fructuronate + NADH + H+ in the cytosol. D-Mannonate:NAD+ 5-oxidoreductase (EC 1.1.1.57), encoded by CDB87669.1.
- Glucuronate ⇌ D-Fructuronate in the cytosol. D-glucuronate aldose-ketose-isomerase (EC 5.3.1.12), encoded by CDB87671.1.
- L-Lyxulose ⇌ L-Lyxose in the cytosol. L-lyxose aldose-ketose-isomerase (EC 5.3.1.-), encoded by CDB86603.1.